Model Exported from COBRA Toolbox (emilpaulitz/PCM): Pyruvate metabolism
Organism: Arabidopsis thaliana
19 reactions and 14 genes.

1. (S)-Malate:NADP+ oxidoreductase(oxaloacetate-decarboxylating), EC 1.1.1.40
   NADP+ + Malate → NADPH + CO2, carbon dioxide + Pyruvate  (chloroplast)
   Genes: IHE45_17G036900

2. pyruvate:pyruvate acetaldehydetransferase (decarboxylating);, EC 2.2.1.6
   2 Pyruvate + H+, proton → CO2, carbon dioxide + 2-Acetolactate  (chloroplast)
   Genes: IHE45_05G169300

3. ATP:pyruvate,phosphate phosphotransferase, EC 2.7.9.1
   Adenosine 5-triphosphate + Orthophosphate + Pyruvate → Diphosphate, Pyrophosphate + Adenosine 5-monophosphate + Phosphoenolpyruvate + H+, proton  (chloroplast)
   Genes: lcl_JAFBII010000007.1_prot_KAH7676833.1_624

4. acetyl adenylate:CoA acetyltransferase, EC 6.2.1.1
   CoA + Acetyl adenylate ⇌ Adenosine 5-monophosphate + [FA0705] CoA 2:0 [Acetyl coenzyme A] + 2 H+, proton  (chloroplast)
   Genes: lcl_JAFBII010000005.1_prot_KAH7683404.1_2867

5. acetyl-CoA:3-methyl-2-oxobutanoate C-acetyltransferase (thioester-hydrolysing, carboxymethyl-forming);, EC 2.3.3.13
   H2O, water + [FA0705] CoA 2:0 [Acetyl coenzyme A] + 3-Methyl-2-oxobutanoate → CoA + H+, proton + alpha-Isopropylmalate  (chloroplast)
   Genes: IHE45_06G049700

6. ATP:acetate adenylyltransferase, EC 6.2.1.1
   Adenosine 5-triphosphate + Acetate + 2 H+, proton ⇌ Diphosphate, Pyrophosphate + Acetyl adenylate  (chloroplast)
   Genes: lcl_JAFBII010000005.1_prot_KAH7683404.1_2867

7. (S)-malate:NADP+ oxidoreductase, EC 1.1.1.82
   NADP+ + Malate ⇌ NADPH + Oxaloacetate + H+, proton  (chloroplast)
   Genes: IHE45_01G014400

8. phosphate:oxaloacetate carboxy-lyase (adding phosphate;phosphoenolpyruvate-forming), EC 4.1.1.31
   Orthophosphate + Oxaloacetate + H+, proton → H2O, water + CO2, carbon dioxide + Phosphoenolpyruvate  (chloroplast)
   Note: Imported from aragem model, gpr from Uniprot

9. acetaldehyde:NAD+ oxidoreductase, EC 1.2.1.3, 1.2.1.5
   H2O, water + NAD+ + Acetaldehyde → NADH + Acetate + 2 H+, proton  (chloroplast)
   Genes: ALDH3I1
   Note: Imported from aragem model, gpr from Uniprot

10. (R)-S-Lactoylglutathione methylglyoxal-lyase (isomerizing), EC 4.4.1.5
   (R)-S-Lactoylglutathione ⇌ Glutathione + H+, proton + Methylglyoxal  (chloroplast)
   Genes: AT1G67280

11. acetaldehyde:NAD+ oxidoreductase (CoA-acetylating), EC 1.2.1.10
   NAD+ + CoA + Acetaldehyde ⇌ NADH + [FA0705] CoA 2:0 [Acetyl coenzyme A] + H+, proton  (chloroplast)
   Note: Imported from aragem model, gpr from Uniprot

12. pyruvaldehyde:NAD+ oxidoreductase;, EC 1.2.1.22, 1.2.1.23
   H2O, water + NAD+ + Methylglyoxal → NADH + Pyruvate + 2 H+, proton  (chloroplast)
   Genes: GRMZM2G060800_T02.CDS or GRMZM2G060800_T01.CDS
   Note: Evidence and GPR from Uniprot or BRENDA

13. ATP:pyruvate,water phosphotransferase, EC 2.7.9.2
   H2O, water + Adenosine 5-triphosphate + Pyruvate → Orthophosphate + Adenosine 5-monophosphate + Phosphoenolpyruvate + 2 H+, proton  (chloroplast)
   Genes: GRMZM2G412611_T01.CDS
   Note: Evidence and GPR from Uniprot or BRENDA

14. pyruvate:carbon-dioxide ligase (ADP-forming), EC 6.4.1.1
   Adenosine 5-triphosphate + Pyruvate + Bicarbonate → Adenosine 5-diphosphate + Orthophosphate + Oxaloacetate + H+, proton  (chloroplast)
   Genes: Potri.010G183200 or Potri.008G074100
   Note: Evidence and GPR from Uniprot or BRENDA

15. 2-oxopropanal:NADP+ oxidoreductase, EC 1.2.1.49
   H2O, water + NADP+ + Methylglyoxal → NADPH + Pyruvate + 2 H+, proton  (chloroplast)
   Genes: GRMZM2G060800_T02.CDS or GRMZM2G060800_T01.CDS
   Note: Evidence and GPR from Uniprot or BRENDA

16. acetaldehyde:NADP+ oxidoreductase, EC 1.2.1.4, 1.2.1.5
   H2O, water + NADP+ + Acetaldehyde → NADPH + Acetate + 2 H+, proton  (chloroplast)
   Note: Imported from aragem model, gpr from Uniprot

17. (S)-malate hydro-lyase (fumarate-forming), EC 4.2.1.2
   Malate ⇌ H2O, water + Fumarate  (chloroplast)
   Genes: A0A178U603
   Note: Imported from aragem model, gpr from Uniprot

18. succinate:quinone oxidoreductase, EC 1.3.5.1
   Quinone + Succinate → 2 H+, proton + Fumarate + Hydroquinone  (chloroplast)
   Note: Imported from aragem model, gpr from Uniprot

19. (S)-malate:NAD+ oxidoreductase (decarboxylating), EC 1.1.1.38, 1.1.1.39
   NAD+ + Malate → NADH + CO2, carbon dioxide + Pyruvate  (chloroplast)
   Note: Imported from aragem model, gpr from Uniprot

Genes: IHE45_05G169300, lcl_JAFBII010000007.1_prot_KAH7676833.1_624, IHE45_17G036900, lcl_JAFBII010000005.1_prot_KAH7683404.1_2867, IHE45_01G014400, IHE45_06G049700, ALDH3I1, AT1G67280, A0A178U603, GRMZM2G060800_T02.CDS, GRMZM2G060800_T01.CDS, GRMZM2G412611_T01.CDS, Potri.010G183200, Potri.008G074100